AGORA2 Escherichia coli O157 H7 str EC536: Reactions with no subsystem
Organism: Escherichia coli O157 H7 str EC536
36 reactions and 14 genes.

1. ATP synthase (four protons for one ATP), periplasmatic (ATPS4pp)
   ADP [cytosol] + 4 proton [periplasm] + hydrogenphosphate [cytosol] => ATP [cytosol] + Water [cytosol] + 3 proton [cytosol]

2. cytochrome oxidase bd (ubiquinol-8: 2 protons), periplasmatic (CYTBDpp)
   2 proton [cytosol] + 0.5 O2 [cytosol] + Ubiquinol-8 [cytosol] => Water [cytosol] + 2 proton [periplasm] + Ubiquinone-8 [cytosol]

3. formate dehydrogenase (quinone-8: 2 protons), periplasmatic (FDH2pp)
   Formate [cytosol] + 3 proton [cytosol] + Ubiquinone-8 [cytosol] => Carbon dioxide [cytosol] + 2 proton [periplasm] + Ubiquinol-8 [cytosol]

4. FMNH2-dependent monooxygenase (FDMO), EC 1.14.14.5
   Reduced FMN + Isethionic acid + O2 => FMN + glycolaldehyde + Water + proton + Sulfite  (cytosol)
   Genes: EC536_RS0114320

5. FMNH2-dependent monooxygenase (methanesulfonate) (FDMO2), EC 1.14.14.34, 1.14.14.5, 1.14.14.
   Reduced FMN + methanesulfonate + O2 => formaldehyde + FMN + Water + proton + Sulfite  (cytosol)
   Genes: EC536_RS0114320

6. FMNH2-dependent monooxygenase (ethanesulfonate) (FDMO3)
   ethanesulfonate + Reduced FMN + O2 => Acetaldehyde + FMN + Water + proton + Sulfite  (cytosol)
   Genes: EC536_RS0114320

7. FMNH2-dependent monooxygenase (butanesulfonate) (FDMO4), EC 1.14.14.5
   butanesulfonate + Reduced FMN + O2 => Butanal + FMN + Water + proton + Sulfite  (cytosol)
   Genes: EC536_RS0114320

8. FMN-dependent monooxygenase (hexanesulfonate) (FDMO5)
   Reduced FMN + hexanesulfonate + O2 => FMN + Water + proton + hexanal + Sulfite  (cytosol)
   Genes: EC536_RS0114320

9. FMNH2-dependent monooxygenase (sulfoacetate) (FDMO6)
   Reduced FMN + O2 + sulfoacetate => FMN + glyoxylate + Water + proton + Sulfite  (cytosol)
   Genes: EC536_RS0114320

10. frdo (FRDO), EC 1.18.1.2
   Reduced ferredoxin + Nicotinamide adenine dinucleotide phosphate => Oxidized ferredoxin + proton + Nicotinamide adenine dinucleotide phosphate - reduced  (cytosol)
   Genes: EC536_RS0119625

11. hydrogen:ferredoxin oxidoreductase (HYD4), EC 1.12.7.2
   Reduced ferredoxin => Oxidized ferredoxin + Hydrogen  (cytosol)

12. hydrogenase (ubiquinone-8: 2 protons), periplasmatic (HYD1pp)
   Hydrogen [cytosol] + 2 proton [cytosol] + Ubiquinone-8 [cytosol] => 2 proton [periplasm] + Ubiquinol-8 [cytosol]

13. Hydrogenase (menaquinone8: 2 protons), periplasmatic (HYD2pp)
   Hydrogen [cytosol] + 2 proton [cytosol] + Menaquinone 8 [cytosol] => 2 proton [periplasm] + Menaquinol 8 [cytosol]

14. Cytochrome oxidase, proton pump (Menaquinol), periplasmatic (CYOmqpp)
   4 proton [cytosol] + Menaquinol 8 [cytosol] + 0.5 O2 [cytosol] => Water [cytosol] + 4 proton [periplasm] + Menaquinone 8 [cytosol]

15. NADH dehydrogenase (menaquinone-8 & 0 protons) (NADH10), EC 1.6.5.3
   proton + Menaquinone 8 + Nicotinamide adenine dinucleotide - reduced => Menaquinol 8 + Nicotinamide adenine dinucleotide  (cytosol)
   Genes: EC536_RS0124310

16. cytochrome oxidase bd (menaquinol-8: 2 protons), periplasmatic (CYTBD2pp)
   2 proton [cytosol] + Menaquinol 8 [cytosol] + 0.5 O2 [cytosol] => Water [cytosol] + 2 proton [periplasm] + Menaquinone 8 [cytosol]

17. bio1
   0.0079397 10-Formyltetrahydrofolate + 0.0079397 2-Demethylmenaquinone 8 + 0.0079397 5-Methyltetrahydrofolate + 0.0079397 acyl carrier protein + 0.0018061 Peptidoglycan polymer (n subunits) + 0.0079397 Adenosylcobalamin + 0.26756 L-alanine + 0.0079397 S-Adenosyl-L-methionine + 0.1934 L-arginine + 0.14833 L-asparagine + 0.14833 L-aspartate + 41.2914 ATP + 0.0079397 calcium(2+) + 0.0079397 Chloride + 0.0085871 cardiolipin (tetraoctadecanoyl, n-C18:0) + 0.0085871 cardiolipin (14-methyl-hexadecanoyl, anteiso-C17) + 0.0085871 cardiolipin (15-methyl-hexadecanoyl, iso-C17) + 0.0079397 Coenzyme A + 0.0079397 Co2+ + 0.025039 core oligosaccharide lipid A + 0.026124 CTP + 0.0079397 Cu2+ + 0.056954 L-cysteine + 0.013383 dATP + 0.01349 dCTP + 0.01349 dGTP + DNA replication + 0.013383 dTTP + 0.0079397 Flavin adenine dinucleotide oxidized + 0.0079397 Fe2+ + 0.0079397 Fe3+ + 0.261 L-glutamine + 0.261 L-glutamate + 0.40933 Glycine + 0.0079397 Reduced glutathione + 0.042403 GTP + 41.257 proton + 0.081948 L-histidine + 0.27043 L-isoleucine + 0.0079397 potassium + 0.02504 KDO(2)-lipid IV(A) with laurate + 0.34746 L-leucine + 0.3237 L-lysine + 0.1135 L-methionine + 0.0079397 magnesium + 0.0079397 Mn2+ + 0.0079397 Menaquinone 8 + 0.0079397 Nicotinamide adenine dinucleotide + 0.0079397 Nicotinamide adenine dinucleotide phosphate + 0.0085871 phosphatidylethanolamine (dioctadecanoyl, n-C18:0) + 0.0085871 Phosphatidylethanolamine (14-methyl-hexadecanoyl, anteiso-C17) + 0.0085871 Phosphatidylethanolamine (15-methyl-hexadecanoyl, iso-C17) + 0.0085871 Phosphatidylglycerol (dioctadecanoyl, n-C18:0) + 0.0085871 Phosphatidylglycerol (14-methyl-hexadecanoyl, anteiso-C17) + 0.0085871 Phosphatidylglycerol (15-methyl-hexadecanoyl, iso-C17) + 0.17619 L-phenylalanine + 0.0079397 Protoheme + 0.16103 L-proline + Protein biosynthesis + 0.0079397 Putrescine + 0.0079397 Pyridoxal 5-phosphate + 0.0079397 Ubiquinone-8 + 0.0079397 Riboflavin + RNA transcription + 0.21675 L-serine + 0.0079397 Siroheme + 0.0079397 sulfate + 0.0079397 Spermidine + 0.0079397 5,6,7,8-Tetrahydrofolate + 0.0079397 Thiamine diphosphate + 0.18684 L-threonine + 0.054496 L-tryptophan + 0.11104 L-tyrosine + 0.0018061 Undecaprenyl diphosphate + 0.028225 UTP + 0.30772 L-valine + 0.0079397 Zinc => 0.0072242 Peptidoglycan polymer (n-1 subunits) + 41.257 ADP + 0.0079397 apoprotein + Produced biomass + 0.0079397 Cobinamide + 0.0079397 5,6-Dimethylbenzimidazole + 45.354 Water + 41.2491 hydrogenphosphate + 0.18489 Diphosphate  (cytosol)

18. Dimethyl sulfoxide reductase (Menaquinol 8) (DMSOR1), EC 1.8.5.3
   Dimethyl sulfoxide + Menaquinol 8 => Dimethyl sulfide + Water + Menaquinone 8  (cytosol)
   Genes: (EC536_RS0114520 or EC536_RS0125260) and (EC536_RS0125270 or EC536_RS0114510) and (EC536_RS0114515 or EC536_RS0125265)

19. Dimethyl sulfoxide reductase (Menaquinol), periplasmatic (DMSORmqpp)
   Dimethyl sulfoxide [periplasm] + Menaquinol 8 [cytosol] => Dimethyl sulfide [periplasm] + Water [periplasm] + Menaquinone 8 [cytosol]

20. Ammonia-forming cytochrome c nitrite reductase, periplasmic (Menaquinol), periplasmatic (NO2rPmqpp)
   2 proton [periplasm] + 3 Menaquinol 8 [cytosol] + Nitrite [periplasm] => 2 Water [periplasm] + 3 Menaquinone 8 [cytosol] + Ammonium [periplasm]

21. Nitrate reductase (Menaquinol-8), periplasmatic (NO3R2pp)
   2 proton [cytosol] + Menaquinol 8 [cytosol] + Nitrate [cytosol] => Water [cytosol] + 2 proton [periplasm] + Menaquinone 8 [cytosol] + Nitrite [cytosol]

22. Cytochrome c nitrite reductase (NTRIR5), EC 1.7.2.2
   6 Ferricytochrome c + 2 Water + Ammonium <=> 6 Ferrocytochrome C + 8 proton + Nitrite  (cytosol)
   Genes: EC536_RS0105985

23. Respiratory nitrate reductase, periplasmic (Menaquinol), periplasmatic (NO3rPmqpp)
   Menaquinol 8 [cytosol] + Nitrate [periplasm] => Water [periplasm] + Menaquinone 8 [cytosol] + Nitrite [periplasm]

24. Ammonia-forming cytochrome c nitrite reductase, periplasmic (Ubiquinol), periplasmatic (NO2rPuqpp)
   2 proton [periplasm] + Nitrite [periplasm] + 3 Ubiquinol-8 [cytosol] => 2 Water [periplasm] + Ammonium [periplasm] + 3 Ubiquinone-8 [cytosol]

25. Trimethylamine N-oxide reductase (menaquinol 8) (TMAOR1), EC 1.6.6.9
   proton + Menaquinol 8 + Trimethylamine N-oxide => Water + Menaquinone 8 + trimethylamine  (cytosol)
   Genes: (EC536_RS0114520 or EC536_RS0125260) and (EC536_RS0125270 or EC536_RS0114510) and (EC536_RS0125265 or EC536_RS0114515)

26. Trimethylamine N-oxide reductase menaquinol 8 (extracellular) irreversible, periplasmatic (TMAOR1epp)
   proton [periplasm] + Menaquinol 8 [cytosol] + Trimethylamine N-oxide [periplasm] => Water [periplasm] + Menaquinone 8 [cytosol] + trimethylamine [periplasm]

27. Trimethylamine N-oxide reductase demethylmenaquinol 8 (extracellular), periplasmatic (TMAOR2epp)
   2-Demethylmenaquinol 8 [cytosol] + proton [periplasm] + Trimethylamine N-oxide [periplasm] <=> 2-Demethylmenaquinone 8 [cytosol] + Water [periplasm] + trimethylamine [periplasm]

28. Hydrogenase (Demethylmenaquinone-8: 2 protons) (HYD3), EC 1.12.99.6
   2-Demethylmenaquinone 8 + Hydrogen => 2-Demethylmenaquinol 8  (cytosol)
   Genes: (EC536_RS0102035 or EC536_RS0110915) and (EC536_RS0102050 or EC536_RS0110910)

29. Dimethyl sulfoxide reductase (Demethylmenaquinol 8) (DMSOR2), EC 1.8.5.3
   2-Demethylmenaquinol 8 + Dimethyl sulfoxide => 2-Demethylmenaquinone 8 + Dimethyl sulfide + Water  (cytosol)
   Genes: (EC536_RS0114510 or EC536_RS0125270) and (EC536_RS0114520 or EC536_RS0125260) and (EC536_RS0114515 or EC536_RS0125265)

30. NADH dehydrogenase (demethylmenaquinone-8 & 0 protons) (NADH9), EC 1.6.5.3
   2-Demethylmenaquinone 8 + proton + Nicotinamide adenine dinucleotide - reduced => 2-Demethylmenaquinol 8 + Nicotinamide adenine dinucleotide  (cytosol)
   Genes: EC536_RS0124310

31. Dimethyl sulfoxide reductase (2-demethylmenaquinone), periplasmatic (DMSORdmqpp)
   2-Demethylmenaquinol 8 [cytosol] + Dimethyl sulfoxide [periplasm] => 2-Demethylmenaquinone 8 [cytosol] + Dimethyl sulfide [periplasm] + Water [periplasm]

32. Trimethylamine N-oxide reductase (demethylmenaquinol 8) (TMAOR2), EC 1.6.6.9
   2-Demethylmenaquinol 8 + proton + Trimethylamine N-oxide => 2-Demethylmenaquinone 8 + Water + trimethylamine  (cytosol)
   Genes: (EC536_RS0125260 or EC536_RS0114520) and (EC536_RS0125270 or EC536_RS0114510) and (EC536_RS0114515 or EC536_RS0125265)

33. NADH dehydrogenase (ubiquinone-8 ) (NADH5), EC 1.6.5.3
   proton + Nicotinamide adenine dinucleotide - reduced + Ubiquinone-8 => Nicotinamide adenine dinucleotide + Ubiquinol-8  (cytosol)
   Genes: EC536_RS0124310

34. NADH dehydrogenase (ubiquinone-8 & 3.5 protons), periplasmatic (NADH6pp)
   4.5 proton [cytosol] + Nicotinamide adenine dinucleotide - reduced [cytosol] + Ubiquinone-8 [cytosol] => 3.5 proton [periplasm] + Nicotinamide adenine dinucleotide [cytosol] + Ubiquinol-8 [cytosol]

35. Nitrate reductase (Ubiquinol-8), periplasmatic (NO3R1pp)
   2 proton [cytosol] + Nitrate [cytosol] + Ubiquinol-8 [cytosol] => Water [cytosol] + 2 proton [periplasm] + Nitrite [cytosol] + Ubiquinone-8 [cytosol]

36. Respiratory nitrate reductase, periplasmic (Ubiquinol), periplasmatic (NO3rPuqpp)
   Nitrate [periplasm] + Ubiquinol-8 [cytosol] => Water [periplasm] + Nitrite [periplasm] + Ubiquinone-8 [cytosol]